One subsystem of JX_bin_36_pep (JianfengLiu1/Biohydrogen_GEMs_iMeta), a genome-scale metabolic model of an organism or community that the file does not name: 7 reactions and 4 genes.
The model file names no subsystems; reactions are grouped by the subsystem or pathway that their identifiers have in BiGG, VMH, KEGG or MetaCyc, so a group may be only a fragment of its pathway.

- ADP [cytosol] + 4 H+ [periplasm] + Phosphate [cytosol] <=> ATP [cytosol] + H2O [cytosol] + 3 H+ [cytosol]. ATP synthase (four protons for one ATP) (periplasm) (EC 3.6.3.14), no gene assigned. MetaNetX MNXR96136.
- ATP [cytosol] + Calcium [extracellular space] + H2O [cytosol] => ADP [cytosol] + Calcium [cytosol] + H+ [cytosol] + Phosphate [cytosol]. Calcium transport via ABC system (EC 3.6.3.8), encoded by JX_bin_36_GM001688. Rhea 18105, 18106; MetaNetX MNXR96434.
- ATP + Phosphate => ADP + Diphosphate in the cytosol. Polyphosphate kinase, encoded by JX_bin_36_GM001263.
- ATP + Diphosphate => ADP + Inorganic triphosphate in the cytosol. Polyphosphate kinase, encoded by JX_bin_36_GM001263.
- H+ + NADPH + Oxidized thioredoxin => NADP+ + Reduced thioredoxin in the cytosol. Thioredoxin reductase (NADPH) (EC 1.6.4.5, 1.8.1.9), encoded by JX_bin_36_GM000927 or JX_bin_36_GM001223. KEGG R02016; MetaNetX MNXR104766.
- Menaquinol 8 + 2 O2 => 2 H+ + Menaquinone 8 + 2 Superoxide anion in the cytosol. Quinol monooxygenase (menaquinol 8), no gene assigned. Rhea 29183, 29184; MetaNetX MNXR103393.
- 4 H+ [cytosol] + Menaquinone 8 [cytosol] + NADH [cytosol] => 3 H+ [periplasm] + Menaquinol 8 [cytosol] + NAD+ [cytosol]. NADH dehydrogenase (menaquinone-8 & 3 protons) (periplasm) (EC 1.6.5.3), no gene assigned.

Genes: JX_bin_36_GM001688, JX_bin_36_GM001263, JX_bin_36_GM000927, JX_bin_36_GM001223

Subsystem: Oxidative Phosphorylation